One subsystem of Paracoccus_denitrificans_strain_DSM_413_SEED_model (Riemer1818/cattlelyst_models_2021), a genome-scale metabolic model of Paracoccus denitrificans: 16 reactions and 20 genes.
The model file names no subsystems; reactions are grouped by the subsystem or pathway that their identifiers have in BiGG, VMH, KEGG or MetaCyc, so a group may be only a fragment of its pathway.

reaction | equation | compartment | EC | gene rule | PMID
ATP:D-ribose 5-phosphotransferase | ATP + D-Ribose ⇌ ADP + H+ + ribose-5-phosphate | cytosol_0 | 2.7.1.15 | fig|266.10.peg.5087 or fig|266.10.peg.2976 | -
ATP D ribose 5 phosphate diphosphotransferase | ATP + ribose-5-phosphate ⇌ AMP + H+ + PRPP | cytosol_0 | 2.7.6.1 | fig|266.10.peg.3804 | -
Sedoheptulose 7 phosphate D glyceraldehyde 3 phosphate glycolaldehyde transferase | Glyceraldehyde3-phosphate + Sedoheptulose7-phosphate ⇌ ribose-5-phosphate + D-Xylulose5-phosphate | cytosol_0 | 2.2.1.1 | fig|266.10.peg.4053 or fig|266.10.peg.3127 | -
D-Ribose 1,5-phosphomutase | Ribose 1-phosphate ⇌ ribose-5-phosphate | cytosol_0 | 5.4.2.2, 5.4.2.7 | fig|266.10.peg.4997 or fig|266.10.peg.3932 | -
D-Ribulose-5-phosphate 3-epimerase | D-Ribulose5-phosphate ⇌ D-Xylulose5-phosphate | cytosol_0 | 5.1.3.1 | fig|266.10.peg.2308 or fig|266.10.peg.4542 | -
ATP R glycerate 2 phosphotransferase | ATP + Glycerate ⇌ ADP + H+ + 2-Phospho-D-glycerate | cytosol_0 | 2.7.1.-, 2.7.1.165, 2.7.1.31 | fig|266.10.peg.1803 or fig|266.10.peg.3613 | -
2-Deoxy-D-ribose 1-phosphate 1,5-phosphomutase | deoxyribose-1-phosphate ⇌ deoxyribose-5-phosphate | cytosol_0 | 5.4.2.7 | fig|266.10.peg.4997 or fig|266.10.peg.3932 | -
2 deoxy D ribose 5 phosphate acetaldehyde lyase D glyceraldehyde 3 phosphate forming | deoxyribose-5-phosphate ⇌ Acetaldehyde + Glyceraldehyde3-phosphate | cytosol_0 | 4.1.2.4 | fig|266.10.peg.1968 | -
2 dehydro 3 deoxy D gluconate 6 phosphate D glyceraldehyde 3 phosphate lyase | 2-Keto-3-deoxy-6-phosphogluconate ⇌ Pyruvate + Glyceraldehyde3-phosphate | cytosol_0 | 4.1.2.-, 4.1.2.14 | fig|266.10.peg.3096 and fig|266.10.peg.3096 | -
sedoheptulose 7 phosphate D glyceraldehyde 3 phosphate glyceronetransferase | Glyceraldehyde3-phosphate + Sedoheptulose7-phosphate ⇌ D-fructose-6-phosphate + D-Erythrose4-phosphate | cytosol_0 | 2.2.1.2 | fig|266.10.peg.2384 or fig|266.10.peg.2836 | -
Deoxyribokinase | ADP + H+ + deoxyribose-5-phosphate ⇌ ATP + Thyminose | cytosol_0 | 2.7.1.15 | fig|266.10.peg.2976 or fig|266.10.peg.5087 | -
ATP:D-Gluconate 6-phosphotransferase | ATP + GLCN ⇌ ADP + H+ + 6-Phospho-D-gluconate | cytosol_0 | 2.7.1.12 | fig|266.10.peg.3775 or fig|266.10.peg.3775 | -
6 Phospho D gluconate hydro lyase2 dehydro 3 deoxy 6 phospho D gluconate forming | 6-Phospho-D-gluconate → H2O + 2-Keto-3-deoxy-6-phosphogluconate | cytosol_0 | 4.2.1.12 | fig|266.10.peg.1388 | -
6-Phospho-D-gluconate:NADP+ 2-oxidoreductase (decarboxylating) | NADP + 6-Phospho-D-gluconate → NADPH + CO2 + D-Ribulose5-phosphate | cytosol_0 | 1.1.1.351, 1.1.1.44 | fig|266.10.peg.5171 | -
beta-D-Glucose-6-phosphate:NADP+ 1-oxoreductase | NADP + beta-D-Glucose 6-phosphate ⇌ NADPH + H+ + 6-phospho-D-glucono-1-5-lactone | cytosol_0 | 1.1.1.49 | fig|266.10.peg.1391 | -
6-Phospho-D-glucono-1,5-lactone lactonohydrolase | H2O + 6-phospho-D-glucono-1-5-lactone → H+ + 6-Phospho-D-gluconate | cytosol_0 | 3.1.1.31 | fig|266.10.peg.1392 | -

Genes: fig|266.10.peg.3096, fig|266.10.peg.5087, fig|266.10.peg.2976, fig|266.10.peg.1388, fig|266.10.peg.2308, fig|266.10.peg.4542, fig|266.10.peg.1803, fig|266.10.peg.3613, fig|266.10.peg.1392, fig|266.10.peg.2384, fig|266.10.peg.2836, fig|266.10.peg.4997, fig|266.10.peg.3932, fig|266.10.peg.1968, fig|266.10.peg.3804, fig|266.10.peg.5171, fig|266.10.peg.4053, fig|266.10.peg.3127, fig|266.10.peg.3775, fig|266.10.peg.1391

Subsystem: Pentose phosphate pathway